A KEGG organism pathway
Organism: Rickettsia rickettsii Hino (Prokaryotes > Bacteria > Alphaproteobacteria > Rickettsia)
Projected from a reference pathway through KEGG orthologs, so not all of it need apply to this organism.

Genes
* RPJ_01945: exodeoxyribonuclease III [K01142; EC 3.1.11.2]
* RPJ_05675: exodeoxyribonuclease III [K01142; EC 3.1.11.2]
* ligA (RPJ_06095): NAD-dependent DNA ligase LigA [K01972; EC 6.5.1.2]
* RPJ_02685: 3-methyladenine DNA glycosylase [K03652; EC 3.2.2.21]
* RPJ_03885: single-stranded-DNA-specific exonuclease RecJ [K07462; EC 3.1.-.-]
* RPJ_05735: formamidopyrimidine/5-formyluracil/5-hydroxymethyluracil DNA glycosylase [K10563; EC 3.2.2.23, 4.2.99.18]
* RPJ_06325: endonuclease III [K10773; EC 3.2.2.-, 4.2.99.18]
* RPJ_07195: uracil DNA glycosylase superfamily protein [K21929; EC 3.2.2.27]

Name of this pathway: Base excision repair - Rickettsia rickettsii Hino
KEGG pathway rrn03410
Class: Genetic Information Processing > Replication and repair

Base excision repair (BER) is the predominant DNA damage repair pathway for the processing of small base lesions, derived from oxidation and alkylation damages. BER is normally defined as DNA repair initiated by lesion-specific DNA glycosylases and completed by either of the two sub-pathways: short-patch BER where only one nucleotide is replaced and long-patch BER where 2-13 nucleotides are replaced. Each sub-pathway of BER relies on the formation of protein complexes that assemble at the site of the DNA lesion and facilitate repair in a coordinated fashion. This process of complex formation appears to provide an increase in specificity and efficiency to the BER pathway, thereby facilitating the maintenance of genome integrity by preventing the accumulation of highly toxic repair intermediates.
